One carbon pool by folate in Devosia sp. Leaf64
Subsystem of 1736229.0 (lanl/friendlyNets), a genome-scale metabolic model of Devosia sp. Leaf64. It holds 8 reactions and 9 genes.
The model file names no subsystems; reactions are grouped by the subsystem or pathway that their identifiers have in BiGG, VMH, KEGG or MetaCyc, so a group may be only a fragment of its pathway.

reaction | equation | compartment | EC | gene rule | PMID
5-methyltetrahydrofolate:NADP+ oxidoreductase | 5-Methyltetrahydrofolate + NADP ⇌ 5-10-Methylenetetrahydrofolate + NADPH + H+ | cytosol | 1.5.1.20 | WP_062631749.1 | -
5,10-methylenetetrahydrofolate:NADP+ oxidoreductase | NADP + 5-10-Methylenetetrahydrofolate ⇌ 5-10-Methenyltetrahydrofolate + NADPH | cytosol | 1.5.1.5 | WP_062631307.1 | -
5,10-Methenyltetrahydrofolate 5-hydrolase(decyclizing) | H2O + 5-10-Methenyltetrahydrofolate ⇌ H+ + 10-Formyltetrahydrofolate | cytosol | 3.5.4.9 | WP_062631307.1 | -
rxn03005 | N-Formyl-GAR + 2 H+ + Tetrahydrofolate ⇌ GAR + H2O + 5-10-Methenyltetrahydrofolate | cytosol | 2.1.2.2 | WP_062630292.1 | -
S-Aminomethyldihydrolipoylprotein:(6S)-tetrahydrofolate aminomethyltransferase (ammonia-forming) | H2O + 5-10-Methenyltetrahydrofolate ⇌ H+ + 5-Formyltetrahydrofolate | cytosol | 2.1.2.10 | WP_061907037.1 | -
5-Formyltetrahydrofolate cyclo-ligase (ADP-forming) | 5-Formyltetrahydrofolate + ATP → ADP + Phosphate + 5-10-Methenyltetrahydrofolate | cytosol | 6.3.3.2 | WP_062629228.1 | -
5,6,7,8-Tetrahydrofolate:NADP+ oxidoreductase | NADP + Tetrahydrofolate ⇌ NADPH + H+ + Dihydrofolate | cytosol | 1.5.1.3 | WP_062628962.1 or WP_062631785.1 or WP_244484004.1 or WP_062631644.1 | -
Dihydrofolate:NADP+ oxidoreductase | Dihydrofolate + NADP ⇌ Folate + NADPH + H+ | cytosol | 1.5.1.3 | WP_062628962.1 or WP_062631785.1 or WP_244484004.1 or WP_062631644.1 | -